Glycolysis/gluconeogenesis in Enterococcus faecium E0688
Subsystem of AGORA2 Enterococcus faecium E0688, a genome-scale metabolic model of Enterococcus faecium E0688, version 2.01. It holds 29 reactions and 38 genes.

1. 6-phospho-beta-glucosidase (6PHBG), EC 3.2.1.86
   H2O + Salicin 6-phosphate → 2-(Hydroxymethyl)phenol + D-Glucose 6-phosphate  (cytosol)
   Genes: OGM_RS13675 or OGM_RS06405 or OGM_RS06410
   MetaNetX MNXR68225

2. alpha-D-Glucose 6-phosphate ketol-isomerase (G6PI), EC 5.3.1.9
   D-Glucose 6-phosphate ⇌ beta-D-glucose 6-phosphate  (cytosol)
   Genes: OGM_RS05715
   MetaNetX MNXR69084

3. beta-D-Glucose 6-phosphate ketol-isomerase (G6PI3), EC 5.3.1.9
   beta-D-glucose 6-phosphate ⇌ D-Fructose 6-phosphate  (cytosol)
   Genes: OGM_RS05715
   MetaNetX MNXR82946

4. Phosphofructokinase (PFK), EC 2.7.1.11
   ATP + D-Fructose 6-phosphate → ADP + D-Fructose 1,6-bisphosphate + H+  (cytosol)
   Genes: 1138887.3.1232_22.peg
   MetaNetX MNXR102507

5. Fructose-Bisphosphate Aldolase (FBA), EC 4.1.2.13
   D-Fructose 1,6-bisphosphate ⇌ Dihydroxyacetone phosphate + Glyceraldehyde 3-phosphate  (cytosol)
   Genes: 1138887.3.1455_5.peg or 1138887.3.1834_5.peg or 1138887.3.2425_4.peg or 1138887.3.2426_4.peg
   Rhea 14732; KEGG R01068; MetaNetX MNXR99459

6. Triose-Phosphate Isomerase (TPI), EC 5.3.1.1
   Dihydroxyacetone phosphate ⇌ Glyceraldehyde 3-phosphate  (cytosol)
   Genes: 1138887.3.714_45.peg
   KEGG R01015; MetaNetX MNXR104918

7. Glyceraldehyde-3-Phosphate Dehydrogenase (GAPD), EC 1.2.1.12, 1.2.1.59
   Glyceraldehyde 3-phosphate + NAD+ + phosphate ⇌ 3-Phospho-D-glyceroyl phosphate + H+ + NADH  (cytosol)
   Genes: 1138887.3.49_11.peg or 1138887.3.716_11.peg
   Rhea 10303; KEGG R01061; MetaNetX MNXR100040

8. Phosphoglycerate Kinase (PGK), EC 2.7.2.3
   3-Phospho-D-glycerate + ATP ⇌ 3-Phospho-D-glyceroyl phosphate + ADP  (cytosol)
   Genes: 1138887.3.715_30.peg
   Rhea 14804; KEGG R01512; MetaNetX MNXR102538

9. Fructose-Bisphosphatase (FBP), EC 3.1.3.11
   D-Fructose 1,6-bisphosphate + H2O → D-Fructose 6-phosphate + phosphate  (cytosol)
   Genes: 1138887.3.745_9.peg
   MetaNetX MNXR99465

10. Glucose-6-Phosphate Isomerase (PGI), EC 5.3.1.9
   D-Glucose 6-phosphate ⇌ D-Fructose 6-phosphate  (cytosol)
   Genes: 1138887.3.499_27.peg
   MetaNetX MNXR102535

11. phosphoglucomutase (PGMT2), EC 5.4.2.2
   beta D-Glucose 1-phosphate ⇌ beta-D-glucose 6-phosphate  (cytosol)
   Genes: OGM_RS14615 or OGM_RS12420 or OGM_RS07395 or OGM_RS10505
   MetaNetX MNXR6562

12. Phosphoglucomutase (PGMT), EC 5.4.2.2, 5.4.2.5, 5.4.2.8
   D-Glucose 1-phosphate ⇌ D-Glucose 6-phosphate  (cytosol)
   Genes: OGM_RS06395
   KEGG R08639; MetaNetX MNXR102548

13. Salicin 6 phosphate glucohydrolase (6PHBG2), EC 3.2.1.86
   H2O + Salicin 6-phosphate → 2-(Hydroxymethyl)phenol + beta-D-glucose 6-phosphate  (cytosol)
   Genes: OGM_RS06410 or OGM_RS06405 or OGM_RS13675
   MetaNetX MNXR54928

14. Arbutin 6-phosphate glucohydrolase (AB6PGH), EC 3.2.1.86
   Arbutin 6-phosphate + H2O → D-Glucose 6-phosphate + Hydroquinone  (cytosol)
   Genes: OGM_RS06410 or OGM_RS06405 or OGM_RS13675
   MetaNetX MNXR80352

15. Arbutin 6-phosphate glucohydrolase (AB6PGH2), EC 3.2.1.86
   Arbutin 6-phosphate + H2O → beta-D-glucose 6-phosphate + Hydroquinone  (cytosol)
   Genes: OGM_RS06410 or OGM_RS06405 or OGM_RS13675
   MetaNetX MNXR79708

16. Acetyl Coenzyme A Synthetase (ACS), EC 6.2.1.1
   Acetate + ATP + CoA → Acetyl-CoA + AMP + Diphosphate  (cytosol)
   Rhea 23179; KEGG R00235; MetaNetX MNXR95413

17. pyruvate dehydrogenase (dihydrolipoamide) reversible (PDHbr), EC 2.3.1.12
   S-Acetyldihydrolipoamide + CoA ⇌ Acetyl-CoA + dihydrolipoamide  (cytosol)
   Genes: OGM_RS08330
   MetaNetX MNXR55828

18. pyruvate dehydrogenase (dihydrolipoamide dehydrogenase) (PDHc), EC 1.8.1.4
   dihydrolipoamide + NAD+ → H+ + lipoamide + NADH  (cytosol)
   Genes: OGM_RS08325 or OGM_RS07925
   MetaNetX MNXR55548

19. alcohol dehydrogenase (ethanol) (ALCD2x), EC 1.1.1.1, 1.1.1.71
   Ethanol + NAD+ ⇌ Acetaldehyde + H+ + NADH  (cytosol)
   Genes: OGM_RS11620
   Rhea 25293; KEGG R00754; MetaNetX MNXR95725

20. 6-phospho-beta-glucosidase (BGLA1), EC 3.2.1.86
   6-Phospho-beta-D-glucosyl-(1,4)-D-glucose + H2O → D-Glucose 6-phosphate + D-glucose  (cytosol)
   Genes: OGM_RS06410 or OGM_RS13675 or OGM_RS06405
   MetaNetX MNXR93692

21. aldose 1-epimerase (glucose), reversible (GALM1r), EC 5.1.3.3
   beta D-glucose ⇌ D-glucose  (cytosol)
   Genes: OGM_RS12415 or OGM_RS08030 or OGM_RS12570
   MetaNetX MNXR93728

22. Hexokinase (D-Glucose:ATP) (HEX1), EC 2.7.1.1, 2.7.1.2
   ATP + D-glucose → ADP + D-Glucose 6-phosphate + H+  (cytosol)
   Genes: OGM_RS05590
   Rhea 17828; KEGG R00299; MetaNetX MNXR100612

23. Enolase (ENO), EC 4.2.1.11
   D-Glycerate 2-phosphate ⇌ H2O + Phosphoenolpyruvate  (cytosol)
   Genes: 1138887.3.713_3.peg
   Rhea 10167; KEGG R00658; MetaNetX MNXR97932

24. Pyruvate Kinase (PYK), EC 2.7.1.40
   ADP + H+ + Phosphoenolpyruvate → ATP + Pyruvate  (cytosol)
   Genes: 1138887.3.1231_36.peg
   Rhea 18160; KEGG R00200; MetaNetX MNXR103371

25. L-Lactate Dehydrogenase (LDH_L), EC 1.1.1.27
   L-lactate + NAD+ ⇌ H+ + NADH + Pyruvate  (cytosol)
   Genes: OGM_RS03985 or OGM_RS14140
   Rhea 23447; KEGG R00703; MetaNetX MNXR101040

26. fructose-1-phosphate kinase (FRUK), EC 2.7.1.56
   ATP + D-Fructose 1-phosphate → ADP + D-Fructose 1,6-bisphosphate + H+  (cytosol)
   Genes: (OGM_RS06245 or OGM_RS05130) and OGM_RS06245
   MetaNetX MNXR2301

27. ATPD-glucose 6-phosphotransferase (HEXb), EC 2.7.1.1
   ATP + beta D-glucose → ADP + beta-D-glucose 6-phosphate + H+  (cytosol)
   Genes: OGM_RS05590
   MetaNetX MNXR5673

28. Phosphofructokinase (PFK_2), EC 2.7.1.11
   ATP + D-Tagatose 6-phosphate → ADP + H+ + D-Tagatose 1,6-biphosphate  (cytosol)
   Genes: (OGM_RS06245 and (OGM_RS05130 or OGM_RS06245)) or OGM_RS09320
   MetaNetX MNXR4173

29. Phosphoglycerate Mutase (PGM), EC 5.4.2.1, 5.4.2.11, 5.4.2.12
   D-Glycerate 2-phosphate ⇌ 3-Phospho-D-glycerate  (cytosol)
   Genes: 1138887.3.1548_33.peg or 1138887.3.338_33.peg or 1138887.3.834_33.peg
   Rhea 15904; KEGG R01518; MetaNetX MNXR102547